A KEGG organism pathway
Organism: Bifidobacterium longum subsp. infantis ATCC 15697 (JGI) (Prokaryotes > Bacteria > Actinomycetota > Bifidobacterium)
Genes are placed on KEGG's reference pathway by orthology. The organism may not use every step.

Reaction sequence 1:
Step 1: L-Glutamine => Carbamoyl phosphate. 2 ATP + L-Glutamine + HCO3- + H2O <=> 2 ADP + Orthophosphate + L-Glutamate + Carbamoyl phosphate (R00575, EC 6.3.5.5). Catalysed by carbamoyl-phosphate synthase large subunit: Blon_0738; carbamoyl-phosphate synthase small subunit: Blon_0737.
Step 2: Carbamoyl phosphate => N-Carbamoyl-L-aspartate. Carbamoyl phosphate + L-Aspartate <=> Orthophosphate + N-Carbamoyl-L-aspartate (R01397, EC 2.1.3.2). Catalysed by aspartate carbamoyltransferase catalytic subunit: Blon_1451; aspartate carbamoyltransferase regulatory subunit: Blon_1450.
Step 3: N-Carbamoyl-L-aspartate <=> (S)-Dihydroorotate. (S)-Dihydroorotate + H2O <=> N-Carbamoyl-L-aspartate (R01993, EC 3.5.2.3). Catalysed by dihydroorotase: Blon_1449.
Step 4: (S)-Dihydroorotate <=> Orotate. (S)-Dihydroorotate + Quinone <=> Orotate + Hydroquinone (R01868, EC 1.3.5.2). Catalysed by dihydroorotate dehydrogenase: Blon_2065. Alternatively: (S)-Dihydroorotate + NAD+ <=> Orotate + H+ + NADH (R01869, EC 1.3.1.14). Catalysed by dihydroorotate dehydrogenase electron transfer subunit: Blon_1447; dihydroorotate dehydrogenase (NAD+) catalytic subunit: Blon_1446.
Step 5: Orotate + 5-Phospho-alpha-D-ribose 1-diphosphate <=> Orotidine 5'-phosphate. Orotidine 5'-phosphate + Diphosphate <=> Orotate + 5-Phospho-alpha-D-ribose 1-diphosphate (R01870, EC 2.4.2.10). Catalysed by orotate phosphoribosyltransferase: Blon_1445.
Step 6: Orotidine 5'-phosphate => UMP. Orotidine 5'-phosphate <=> UMP + CO2 (R00965, EC 4.1.1.23). Catalysed by orotidine-5'-phosphate decarboxylase: Blon_0739, Blon_1448.

Reaction sequence 2 (genes listed for only part of it):
Step 1: UDP => dUDP. dUDP + Thioredoxin disulfide + H2O <=> Thioredoxin + UDP (R02018, EC 1.17.4.1). Catalysed by ribonucleoside-diphosphate reductase alpha chain: Blon_2478; ribonucleoside-diphosphate reductase beta chain: Blon_2477.
Step 2: dUDP <=> dUTP. Reaction R02331. No gene is listed for this step.
Step 3: dUTP => dUMP. dUTP + H2O <=> dUMP + Diphosphate (R02100, EC 3.6.1.23). Catalysed by dUTP diphosphatase: Blon_0970.
Step 4: dUMP => dTMP. dUMP + 5,10-Methylenetetrahydrofolate <=> Dihydrofolate + dTMP (R02101, EC 2.1.1.45). Catalysed by thymidylate synthase: Blon_2142.
Step 5: dTMP => dTDP. ATP + dTMP <=> ADP + dTDP (R02094, EC 2.7.4.9). Catalysed by dTMP kinase: Blon_0174.
Step 6: dTDP <=> dTTP. Reaction R02093. No gene is listed for this step.

Reaction sequence 3 (genes listed for only part of it):
Step 1: UMP <=> UDP. ATP + UMP <=> ADP + UDP (R00158, EC 2.7.4.22). Catalysed by uridylate kinase: Blon_1058.
Step 2: UDP <=> UTP. Reaction R00156. No gene is listed for this step.
Step 3: UTP => CTP. ATP + UTP + Ammonia <=> ADP + Orthophosphate + CTP (R00571, EC 6.3.4.2). Catalysed by CTP synthase: Blon_1595. Alternatively: ATP + UTP + L-Glutamine + H2O <=> ADP + Orthophosphate + CTP + L-Glutamate (R00573, EC 6.3.4.2). Catalysed by CTP synthase: Blon_1595.
Step 4: CTP <=> CDP. Reaction R00570. No gene is listed for this step.

Further reactions:
* Uracil => UMP. UMP + Diphosphate <=> Uracil + 5-Phospho-alpha-D-ribose 1-diphosphate (R00966, EC 2.4.2.9). Catalysed by uracil phosphoribosyltransferase: Blon_2363.
* UMP => Uridine. UMP + H2O <=> Uridine + Orthophosphate (R00963, EC 3.1.3.5). Catalysed by 5'-nucleotidase: Blon_2163.
* Uridine => Uracil. Uridine + H2O <=> Uracil + D-Ribose (R01080, EC 3.2.2.3). Catalysed by inosine/uridine nucleosidase: Blon_0638.
* dUMP => dUDP. ATP + dUMP <=> ADP + dUDP (R02098, EC 2.7.4.9). Catalysed by dTMP kinase: Blon_0174.
* dUMP => Deoxyuridine. dUMP + H2O <=> Deoxyuridine + Orthophosphate (R02102, EC 3.1.3.5). Catalysed by 5'-nucleotidase: Blon_2163.
* dTMP => Thymidine. dTMP + H2O <=> Thymidine + Orthophosphate (R01569, EC 3.1.3.5). Catalysed by 5'-nucleotidase: Blon_2163.
* dTTP => dTMP. dTTP + H2O <=> dTMP + Diphosphate (R11323, EC 3.6.1.-). Catalysed by nucleoside triphosphate pyrophosphatase: Blon_2314.
* UTP => UMP. UTP + H2O <=> UMP + Diphosphate (R00662, EC 3.6.1.-). Catalysed by nucleoside triphosphate pyrophosphatase: Blon_2314.
* UTP => dUTP. UTP + Formate <=> dUTP + CO2 + H2O (R11635, EC 1.1.98.6). Catalysed by ribonucleoside-triphosphate reductase (formate): Blon_0612.
* CTP => CMP. CTP + H2O <=> CMP + Diphosphate (R00515, EC 3.6.1.-). Catalysed by nucleoside triphosphate pyrophosphatase: Blon_2314.
* CMP => Cytidine. CMP + H2O <=> Cytidine + Orthophosphate (R00511, EC 3.1.3.5). Catalysed by 5'-nucleotidase: Blon_2163.
* CDP => dCDP. dCDP + Thioredoxin disulfide + H2O <=> Thioredoxin + CDP (R02024, EC 1.17.4.1). Catalysed by ribonucleoside-diphosphate reductase alpha chain: Blon_2478; ribonucleoside-diphosphate reductase beta chain: Blon_2477.
* dCMP => Deoxycytidine. dCMP + H2O <=> Deoxycytidine + Orthophosphate (R01664, EC 3.1.3.5). Catalysed by 5'-nucleotidase: Blon_2163.
* Deoxycytidine => Deoxyuridine. Deoxycytidine + H2O <=> Deoxyuridine + Ammonia (R02485, EC 3.5.4.5). Catalysed by cytidine deaminase: Blon_1610.
* dCTP => dUTP. dCTP + H2O <=> dUTP + Ammonia (R02325, EC 3.5.4.13). Catalysed by dCTP deaminase: Blon_2465.
* Cytidine => Uridine. Cytidine + H2O <=> Uridine + Ammonia (R01878, EC 3.5.4.5). Catalysed by cytidine deaminase: Blon_1610.
* CTP => dCTP. CTP + Formate <=> dCTP + CO2 + H2O (R11636, EC 1.1.98.6). Catalysed by ribonucleoside-triphosphate reductase (formate): Blon_0612.
* 2',3'-Cyclic UMP => 3'-UMP. 2',3'-Cyclic UMP + H2O <=> 3'-UMP (R03538, EC 3.1.4.16). Catalysed by 2',3'-cyclic-nucleotide 2'-phosphodiesterase / 3'-nucleotidase: Blon_0019.
* 3'-UMP => Uridine. 3'-UMP + H2O <=> Uridine + Orthophosphate (R01877, EC 3.1.3.6). Catalysed by 2',3'-cyclic-nucleotide 2'-phosphodiesterase / 3'-nucleotidase: Blon_0019.
* 2',3'-Cyclic CMP => 3'-CMP. 2',3'-Cyclic CMP + H2O <=> 3'-CMP (R03929, EC 3.1.4.16). Catalysed by 2',3'-cyclic-nucleotide 2'-phosphodiesterase / 3'-nucleotidase: Blon_0019.
* 3'-CMP => Cytidine. 3'-CMP + H2O <=> Cytidine + Orthophosphate (R02370, EC 3.1.3.6). Catalysed by 2',3'-cyclic-nucleotide 2'-phosphodiesterase / 3'-nucleotidase: Blon_0019.

Name of this pathway: Pyrimidine metabolism - Bifidobacterium longum subsp. infantis ATCC 15697 (JGI)
KEGG pathway bln00240
Class: Metabolism > Nucleotide metabolism

Modules complete in this genome:
* De novo pyrimidine biosynthesis, glutamine (+ PRPP) => UMP (M00051)
